1261063.4 (emmamglass/bacterialvaginosis_interactions): Riboflavin metabolism
Organism: Gardnerella pickettii JCP8017B
4 reactions and 3 genes.
The model file names no subsystems; reactions are grouped by the subsystem or pathway that their identifiers have in BiGG, VMH, KEGG or MetaCyc, so a group may be only a fragment of its pathway.
The model names genes by KEGG entries, such as clt:CM240_0372. These are probably homologs, not this organism's own genes.

1. 5-amino-6-(5-phosphoribitylamino)uracil phosphatase, EC 3.1.3.-, 3.1.3.104
   5-Amino-6--5-phosphoribitylaminouracil + H2O => 4--1-D-Ribitylamino-5-aminouracil + Phosphate  (cytosol)
   Genes: clt:CM240_0372

2. ATP:riboflavin 5'-phosphotransferase, EC 2.7.1.26
   Riboflavin + ATP <=> FMN + ADP  (cytosol)
   Genes: gvg:HMPREF0421_20346 or sbr:SY1_23010

3. ATP:FMN adenylyltransferase, EC 2.7.7.2
   ATP + FMN => FAD + PPi  (cytosol)
   Genes: gvg:HMPREF0421_20346 or sbr:SY1_23010

4. FAD nucleotidohydrolase, EC 3.6.1.18, 3.6.1.9
   FAD + H2O => FMN + AMP + 2 H+  (cytosol)